cardiolipin biosynthesis I in an organism that the file does not name
Subsystem of halo_metacycmodel_50 (Halo-GEM), a genome-scale metabolic model of an organism that the file does not name. It holds 3 reactions and 5 genes.

1. CDP-diacylglycerol glycerol-3-phosphate 3-phosphatidyltransferase;phosphatidylglycerophosphate synthase;CDP-diacylglycerol--glycerol-3-phosphate 3-phosphatidyltransferase;phosphatidylglycerolphosphate synthase, EC 2.7.8.5
   CDP-DAG + sn-glycerol 3-phosphate → CMP + 1-(3-sn-phosphatidyl)-sn-glycerol 3-phosphate + H+  (system)
   Genes: g3241

2. phosphatidylglycerophosphatase;phosphatidylglycerolphosphate phosphatase, EC 3.1.3.27
   1-(3-sn-phosphatidyl)-sn-glycerol 3-phosphate + H2O → L-1-PHOSPHATIDYL-GLYCEROL + phosphate  (system)
   Genes: g0628 or g0888

3. cardiolipin synthase
   2 L-1-PHOSPHATIDYL-GLYCEROL → CARDIOLIPIN + glycerol  (system)
   Genes: g1131 or g3904